Purine metabolism in an organism or community that the file does not name
Subsystem of EbieneusiH348 (maureencarey/paradigm), a genome-scale metabolic model of an organism or community that the file does not name. It holds 4 reactions and 7 genes.
The model file names no subsystems; reactions are grouped by the subsystem or pathway that their identifiers have in BiGG, VMH, KEGG or MetaCyc, so a group may be only a fragment of its pathway.

1. Nucleoside diphosphate kinase  ATPIDP (NDPK9), EC 2.7.4.6
   ATP + IDP -> ADP + ITP  (cytoplasm)
   Genes: EBI_24673-t26_1-p1

2. Guanylate cyclase (GUAC), EC 4.6.1.1, 4.6.1.2
   GTP -> 3',5'-Cyclic GMP + H+ + Diphosphate  (cytoplasm)
   Genes: EBI_22812 or EBI_26863 or EBI_23125 or EBI_26865 or EBI_26382 or EBI_22524

3. ATP:dGDP phosphotransferase, mitochondria (ATDGDmc), EC 2.7.4.6
   ATP + DGDP + H+ -> ADP + DGTP  (cytoplasm)
   Genes: EBI_24673-t26_1-p1

4. ATP:GDP phosphotransferase, mitochondria (ATGDmc), EC 2.7.4.6
   ATP + GDP + H+ -> ADP + GTP  (cytoplasm)
   Genes: EBI_24673-t26_1-p1

Genes: EBI_24673-t26_1-p1, EBI_22812, EBI_26863, EBI_23125, EBI_26865, EBI_26382, EBI_22524